Phenylpropanoid biosynthesis in Escherichia coli MS 85 1
Subsystem of AGORA2 Escherichia coli MS 85 1, a genome-scale metabolic model of Escherichia coli MS 85 1, version 2.01. It holds 4 reactions and 2 genes.

1. Coniferyl aldehyde:NADP oxidoreductase
   Coniferaldehyde + H2O + NADP+ <=> Ferulate + 2 H+ + NADPH  (cytosol)
   Genes: WP_001324480.1 or HMPREF9350_RS11350

2. Coniferyl aldehyde:NAD oxidoreductase
   Coniferaldehyde + H2O + NAD+ <=> Ferulate + 2 H+ + NADH  (cytosol)
   Genes: WP_001324480.1 or HMPREF9350_RS11350

3. sinapoyl aldehyde:NADP oxidoreductase
   H2O + NADP+ + Sinapaldehyde <=> 2 H+ + NADPH + Sinapate  (cytosol)
   Genes: WP_001324480.1 or HMPREF9350_RS11350

4. sinapoyl aldehyde:NAD oxidoreductase
   H2O + NAD+ + Sinapaldehyde <=> 2 H+ + NADH + Sinapate  (cytosol)
   Genes: WP_001324480.1 or HMPREF9350_RS11350

Genes: WP_001324480.1, HMPREF9350_RS11350